A KEGG organism pathway
Organism: Staphylococcus carnosus subsp. carnosus (Prokaryotes > Bacteria > Bacilli > Staphylococcus)
Derived from the reference map by orthology, which does not show that the pathway is active here.

## Reaction sequence 1
1. Pyruvate => (S)-2-Acetolactate. (S)-2-Acetolactate + CO2 <=> 2 Pyruvate (R00226, EC 2.2.1.6). Catalysed by acetolactate synthase I/II/III large subunit: ilvB (SCA_1560); acetolactate synthase I/III small subunit: ilvH (SCA_1561).
2. (S)-2-Acetolactate <=> 3-Hydroxy-3-methyl-2-oxobutanoic acid (R05071, EC 1.1.1.86). Catalysed by ketol-acid reductoisomerase: ilvC (SCA_1562).
3. 3-Hydroxy-3-methyl-2-oxobutanoic acid => (R)-2,3-Dihydroxy-3-methylbutanoate. (R)-2,3-Dihydroxy-3-methylbutanoate + NADP+ <=> 3-Hydroxy-3-methyl-2-oxobutanoic acid + NADPH + H+ (R04440, EC 1.1.1.86). Catalysed by ketol-acid reductoisomerase: ilvC.
* Alternative to steps 2-3: (S)-2-Acetolactate => (R)-2,3-Dihydroxy-3-methylbutanoate. (R)-2,3-Dihydroxy-3-methylbutanoate + NADP+ <=> (S)-2-Acetolactate + NADPH + H+ (R04439, EC 1.1.1.86). Catalysed by ketol-acid reductoisomerase: ilvC.
4. (R)-2,3-Dihydroxy-3-methylbutanoate => 3-Methyl-2-oxobutanoic acid. (R)-2,3-Dihydroxy-3-methylbutanoate <=> 3-Methyl-2-oxobutanoic acid + H2O (R04441, EC 4.2.1.9). Catalysed by dihydroxy-acid dehydratase: ilvD (SCA_1559).
5. 3-Methyl-2-oxobutanoic acid <=> L-Valine. L-Valine + 2-Oxoglutarate <=> 3-Methyl-2-oxobutanoic acid + L-Glutamate (R01214, EC 2.6.1.42). Catalysed by branched-chain amino acid aminotransferase: ilvE (SCA_0215).
6. New starting compound: 2-Oxobutanoate => (S)-2-Aceto-2-hydroxybutanoate. Pyruvate + 2-Oxobutanoate <=> (S)-2-Aceto-2-hydroxybutanoate + CO2 (R08648, EC 2.2.1.6). Catalysed by acetolactate synthase I/II/III large subunit: ilvB; acetolactate synthase I/III small subunit: ilvH.
7. (S)-2-Aceto-2-hydroxybutanoate <=> (R)-3-Hydroxy-3-methyl-2-oxopentanoate (R05069, EC 1.1.1.86). Catalysed by ketol-acid reductoisomerase: ilvC.
8. (R)-3-Hydroxy-3-methyl-2-oxopentanoate => (R)-2,3-Dihydroxy-3-methylpentanoate. (R)-2,3-Dihydroxy-3-methylpentanoate + NADP+ <=> (R)-3-Hydroxy-3-methyl-2-oxopentanoate + NADPH + H+ (R05068, EC 1.1.1.86). Catalysed by ketol-acid reductoisomerase: ilvC.
9. (R)-2,3-Dihydroxy-3-methylpentanoate => (S)-3-Methyl-2-oxopentanoic acid. (R)-2,3-Dihydroxy-3-methylpentanoate <=> (S)-3-Methyl-2-oxopentanoic acid + H2O (R05070, EC 4.2.1.9). Catalysed by dihydroxy-acid dehydratase: ilvD.
10. (S)-3-Methyl-2-oxopentanoic acid <=> L-Isoleucine. L-Isoleucine + 2-Oxoglutarate <=> (S)-3-Methyl-2-oxopentanoic acid + L-Glutamate (R02199, EC 2.6.1.42). Catalysed by branched-chain amino acid aminotransferase: ilvE.

## Reaction sequence 2
1. Phosphoenolpyruvate + D-Erythrose 4-phosphate => 2-Dehydro-3-deoxy-D-arabino-heptonate 7-phosphate. Phosphoenolpyruvate + D-Erythrose 4-phosphate + H2O <=> 2-Dehydro-3-deoxy-D-arabino-heptonate 7-phosphate + Orthophosphate (R01826, EC 2.5.1.54). Catalysed by 3-deoxy-7-phosphoheptulonate synthase / chorismate mutase: aroA (SCA_1344).
2. 2-Dehydro-3-deoxy-D-arabino-heptonate 7-phosphate => 3-Dehydroquinate. 2-Dehydro-3-deoxy-D-arabino-heptonate 7-phosphate <=> 3-Dehydroquinate + Orthophosphate (R03083, EC 4.2.3.4). Catalysed by 3-dehydroquinate synthase: aroB (SCA_1099).
3. 3-Dehydroquinate => 3-Dehydroshikimate. 3-Dehydroquinate <=> 3-Dehydroshikimate + H2O (R03084, EC 4.2.1.10). Catalysed by 3-dehydroquinate dehydratase I: aroD (SCA_0448).
4. 3-Dehydroshikimate => Shikimate. Shikimate + NADP+ <=> 3-Dehydroshikimate + NADPH + H+ (R02413, EC 1.1.1.25). Catalysed by shikimate dehydrogenase: aroE (SCA_1218).
5. Shikimate => Shikimate 3-phosphate. ATP + Shikimate <=> ADP + Shikimate 3-phosphate (R02412, EC 2.7.1.71). Catalysed by shikimate kinase: aroK (SCA_1162).
6. Shikimate 3-phosphate => 5-O-(1-Carboxyvinyl)-3-phosphoshikimate. Phosphoenolpyruvate + Shikimate 3-phosphate <=> Orthophosphate + 5-O-(1-Carboxyvinyl)-3-phosphoshikimate (R03460, EC 2.5.1.19). Catalysed by 3-phosphoshikimate 1-carboxyvinyltransferase: aroA (SCA_1098).
7. 5-O-(1-Carboxyvinyl)-3-phosphoshikimate => Chorismate. 5-O-(1-Carboxyvinyl)-3-phosphoshikimate <=> Chorismate + Orthophosphate (R01714, EC 4.2.3.5). Catalysed by chorismate synthase: aroC (SCA_1100).

## Reaction sequence 3
1. Glycerone phosphate <=> D-Glyceraldehyde 3-phosphate. D-Glyceraldehyde 3-phosphate <=> Glycerone phosphate (R01015, EC 5.3.1.1). Catalysed by triosephosphate isomerase (TIM): tpiA (SCA_0426).
2. D-Glyceraldehyde 3-phosphate <=> 3-Phospho-D-glyceroyl phosphate. D-Glyceraldehyde 3-phosphate + Orthophosphate + NAD+ <=> 3-Phospho-D-glyceroyl phosphate + NADH + H+ (R01061, EC 1.2.1.12, 1.2.1.59). Catalysed by glyceraldehyde 3-phosphate dehydrogenase (phosphorylating): gapA (SCA_0424); glyceraldehyde-3-phosphate dehydrogenase (NAD(P)+) (phosphorylating): gapB (SCA_1293). Alternatively: D-Glyceraldehyde 3-phosphate + Orthophosphate + NADP+ <=> 3-Phospho-D-glyceroyl phosphate + NADPH + H+ (R01063, EC 1.2.1.59). Catalysed by glyceraldehyde-3-phosphate dehydrogenase (NAD(P)+) (phosphorylating): gapB.
3. 3-Phospho-D-glyceroyl phosphate <=> 3-Phospho-D-glycerate. ATP + 3-Phospho-D-glycerate <=> ADP + 3-Phospho-D-glyceroyl phosphate (R01512, EC 2.7.2.3). Catalysed by phosphoglycerate kinase: pgk (SCA_0425).
4. 3-Phospho-D-glycerate <=> 2-Phospho-D-glycerate. 2-Phospho-D-glycerate <=> 3-Phospho-D-glycerate (R01518, EC 5.4.2.11, 5.4.2.12). Catalysed by 2,3-bisphosphoglycerate-dependent phosphoglycerate mutase: gpm3 (SCA_0032), SCA_1698, SCA_1912; 2,3-bisphosphoglycerate-independent phosphoglycerate mutase: gpmI (SCA_0427).
5. 2-Phospho-D-glycerate <=> Phosphoenolpyruvate. 2-Phospho-D-glycerate <=> Phosphoenolpyruvate + H2O (R00658, EC 4.2.1.11). Catalysed by enolase 1/2/3: eno (SCA_0428).
6. Phosphoenolpyruvate => Pyruvate. ATP + Pyruvate <=> ADP + Phosphoenolpyruvate (R00200, EC 2.7.1.40). Catalysed by pyruvate kinase: pykA (SCA_1303).

## Reaction sequence 4
1. Chorismate => Anthranilate. Chorismate + Ammonia <=> Anthranilate + Pyruvate + H2O (R00985, EC 4.1.3.27). Catalysed by anthranilate synthase component I: trpE (SCA_1012); anthranilate synthase component II: trpG (SCA_1013). Alternatively: Chorismate + L-Glutamine <=> Anthranilate + Pyruvate + L-Glutamate (R00986, EC 4.1.3.27). Catalysed by anthranilate synthase component I: trpE; anthranilate synthase component II: trpG.
2. Anthranilate => N-(5-Phospho-D-ribosyl)anthranilate. N-(5-Phospho-D-ribosyl)anthranilate + Diphosphate <=> Anthranilate + 5-Phospho-alpha-D-ribose 1-diphosphate (R01073, EC 2.4.2.18). Catalysed by anthranilate phosphoribosyltransferase: trpD (SCA_1014).
3. N-(5-Phospho-D-ribosyl)anthranilate <=> 1-(2-Carboxyphenylamino)-1-deoxy-D-ribulose 5-phosphate (R03509, EC 5.3.1.24). Catalysed by phosphoribosylanthranilate isomerase: trpF (SCA_1016).
4. 1-(2-Carboxyphenylamino)-1-deoxy-D-ribulose 5-phosphate => Indoleglycerol phosphate. 1-(2-Carboxyphenylamino)-1-deoxy-D-ribulose 5-phosphate <=> Indoleglycerol phosphate + CO2 + H2O (R03508, EC 4.1.1.48). Catalysed by indole-3-glycerol phosphate synthase: trpC (SCA_1015).
5. Indoleglycerol phosphate => L-Tryptophan. L-Serine + Indoleglycerol phosphate <=> L-Tryptophan + D-Glyceraldehyde 3-phosphate + H2O (R02722, EC 4.2.1.20). Catalysed by tryptophan synthase alpha chain: trpA (SCA_1018); tryptophan synthase beta chain: trpB (SCA_1017).

## Reaction sequence 5
1. L-Aspartate => 4-Phospho-L-aspartate. ATP + L-Aspartate <=> ADP + 4-Phospho-L-aspartate (R00480, EC 2.7.2.4). Catalysed by aspartate kinase: SCA_0969, lysC (SCA_1037).
2. 4-Phospho-L-aspartate => L-Aspartate 4-semialdehyde. L-Aspartate 4-semialdehyde + Orthophosphate + NADP+ <=> 4-Phospho-L-aspartate + NADPH + H+ (R02291, EC 1.2.1.11). Catalysed by aspartate-semialdehyde dehydrogenase: asd (SCA_1038).
3. L-Aspartate 4-semialdehyde => L-Homoserine. L-Homoserine + NAD+ <=> L-Aspartate 4-semialdehyde + NADH + H+ (R01773, EC 1.1.1.3). Catalysed by homoserine dehydrogenase: hom (SCA_0970). Alternatively: L-Homoserine + NADP+ <=> L-Aspartate 4-semialdehyde + NADPH + H+ (R01775, EC 1.1.1.3). Catalysed by homoserine dehydrogenase: hom.
4. L-Homoserine => O-Phospho-L-homoserine. ATP + L-Homoserine <=> ADP + O-Phospho-L-homoserine (R01771, EC 2.7.1.39). Catalysed by homoserine kinase: thrB (SCA_0972).
5. O-Phospho-L-homoserine => L-Threonine. O-Phospho-L-homoserine + H2O <=> L-Threonine + Orthophosphate (R01466, EC 4.2.3.1). Catalysed by threonine synthase: thrC (SCA_0971).

## Reaction sequence 6
1. L-Methionine => S-Adenosyl-L-methionine. Orthophosphate + Diphosphate + S-Adenosyl-L-methionine <=> ATP + L-Methionine + H2O (R00177, EC 2.5.1.6). Catalysed by S-adenosylmethionine synthetase: metK (SCA_1389).
2. S-Adenosyl-L-methionine <=> S-Adenosyl-L-homocysteine (R10404, EC 2.1.1.-). Catalysed by putative AdoMet-dependent methyltransferase: SCA_1399.
3. S-Adenosyl-L-homocysteine => S-Ribosyl-L-homocysteine. S-Adenosyl-L-homocysteine + H2O <=> S-Ribosyl-L-homocysteine + Adenine (R00194, EC 3.2.2.9). Catalysed by adenosylhomocysteine nucleosidase: mtn (SCA_1221).
4. S-Ribosyl-L-homocysteine => L-Homocysteine. S-Ribosyl-L-homocysteine <=> (S)-4,5-Dihydroxypentane-2,3-dione + L-Homocysteine (R01291, EC 4.4.1.21). Catalysed by S-ribosylhomocysteine lyase: luxS (SCA_1637).
5. L-Homocysteine => L-Cystathionine. O-Acetyl-L-serine + L-Homocysteine <=> L-Cystathionine + Acetate (R10305, EC 2.5.1.134). Catalysed by cystathionine beta-synthase (O-acetyl-L-serine): cysM (SCA_0086).
6. L-Cystathionine => L-Cysteine. L-Cystathionine + H2O <=> L-Cysteine + Ammonia + 2-Oxobutanoate (R01001, EC 4.4.1.1). Catalysed by cystathionine gamma-lyase / homocysteine desulfhydrase: metC (SCA_0087).

## Reaction sequence 7
1. D-Fructose 6-phosphate + D-Glyceraldehyde 3-phosphate <=> D-Erythrose 4-phosphate + D-Xylulose 5-phosphate (R01067, EC 2.2.1.1). Catalysed by transketolase: tkt (SCA_0983).
2. D-Erythrose 4-phosphate + D-Fructose 6-phosphate <=> Sedoheptulose 7-phosphate + D-Glyceraldehyde 3-phosphate. Sedoheptulose 7-phosphate + D-Glyceraldehyde 3-phosphate <=> D-Erythrose 4-phosphate + D-Fructose 6-phosphate (R08575, EC 2.2.1.2). Catalysed by transaldolase: SCA_1381.
3. Sedoheptulose 7-phosphate + D-Glyceraldehyde 3-phosphate <=> D-Ribose 5-phosphate + D-Xylulose 5-phosphate (R01641, EC 2.2.1.1). Catalysed by transketolase: tkt.
4. D-Xylulose 5-phosphate <=> D-Ribulose 5-phosphate. D-Ribulose 5-phosphate <=> D-Xylulose 5-phosphate (R01529, EC 5.1.3.1). Catalysed by ribulose-phosphate 3-epimerase: rpe (SCA_0842).
5. D-Ribulose 5-phosphate <=> D-Ribose 5-phosphate. D-Ribose 5-phosphate <=> D-Ribulose 5-phosphate (R01056, EC 5.3.1.6). Catalysed by ribose 5-phosphate isomerase A: rpi (SCA_1833); ribose 5-phosphate isomerase B: SCA_2413.

## Reaction sequence 8
1. D-Ribulose 5-phosphate + Formaldehyde <=> D-arabino-Hex-3-ulose 6-phosphate (R05338, EC 4.1.2.43). Catalysed by 3-hexulose-6-phosphate synthase: SCA_0226, SCA_0711.
2. D-arabino-Hex-3-ulose 6-phosphate <=> D-Fructose 6-phosphate (R05339, EC 5.3.1.27). Catalysed by 6-phospho-3-hexuloisomerase: SCA_0225, SCA_0710.
3. D-Fructose 6-phosphate <=> D-Fructose 1,6-bisphosphate. ATP + D-Fructose 6-phosphate <=> ADP + D-Fructose 1,6-bisphosphate (R00756, EC 2.7.1.11). Catalysed by 6-phosphofructokinase 1: pfk (SCA_1304).
4. D-Fructose 1,6-bisphosphate <=> D-Glyceraldehyde 3-phosphate. D-Fructose 1,6-bisphosphate <=> Glycerone phosphate + D-Glyceraldehyde 3-phosphate (R01068, EC 4.1.2.13). Catalysed by fructose-bisphosphate aldolase, class I: fda (SCA_2144); fructose-bisphosphate aldolase, class II: fbaA (SCA_1628).

## Reaction sequence 9
1. Oxaloacetate + Acetyl-CoA => Citrate. Citrate + CoA <=> Acetyl-CoA + H2O + Oxaloacetate (R00351, EC 2.3.3.1, 2.3.3.5). Catalysed by citrate synthase: citZ (SCA_1301).
2. Citrate => Isocitrate. Citrate <=> cis-Aconitate + H2O (R01325, EC 4.2.1.3). Catalysed by aconitate hydratase: citB (SCA_0991). Then: Isocitrate <=> cis-Aconitate + H2O (R01900, EC 4.2.1.3). Catalysed by aconitate hydratase: citB. Alternatively: Citrate <=> Isocitrate (R01324, EC 4.2.1.3). Catalysed by aconitate hydratase: citB.
3. Isocitrate => 2-Oxoglutarate. Isocitrate + NADP+ <=> Oxalosuccinate + NADPH + H+ (R01899, EC 1.1.1.42). Catalysed by isocitrate dehydrogenase: icd (SCA_1300). Then: Oxalosuccinate <=> 2-Oxoglutarate + CO2 (R00268, EC 1.1.1.42). Catalysed by isocitrate dehydrogenase: icd. Alternatively: Isocitrate + NADP+ <=> 2-Oxoglutarate + CO2 + NADPH + H+ (R00267, EC 1.1.1.42). Catalysed by isocitrate dehydrogenase: icd.

## Reaction sequence 10
1. Carbamoyl phosphate + L-Ornithine => L-Citrulline. Carbamoyl phosphate + L-Ornithine <=> Orthophosphate + L-Citrulline (R01398, EC 2.1.3.3). Catalysed by ornithine carbamoyltransferase: argF (SCA_0022), argF (SCA_2251), argF (SCA_2257).
2. L-Citrulline + L-Aspartate => N-(L-Arginino)succinate. ATP + L-Citrulline + L-Aspartate <=> AMP + Diphosphate + N-(L-Arginino)succinate (R01954, EC 6.3.4.5). Catalysed by argininosuccinate synthase: argG (SCA_0569).
3. N-(L-Arginino)succinate => L-Arginine + Fumarate. N-(L-Arginino)succinate <=> Fumarate + L-Arginine (R01086, EC 4.3.2.1). Catalysed by argininosuccinate lyase: argH (SCA_0568).

## Reaction sequence 11
1. L-Serine => O-Acetyl-L-serine. L-Serine + Acetyl-CoA <=> O-Acetyl-L-serine + CoA (R00586, EC 2.3.1.30). Catalysed by serine O-acetyltransferase: cysE (SCA_0185).
2. O-Acetyl-L-serine + Hydrogen sulfide => L-Cysteine. O-Acetyl-L-serine + Hydrogen sulfide <=> L-Cysteine + Acetate (R00897, EC 2.5.1.47). Catalysed by cysteine synthase: cysK (SCA_0164).

## Reaction sequence 12 (genes listed for only part of it)
1. L-Aspartate => 4-Phospho-L-aspartate. Reaction R00480 (SCA_0969, lysC), as in step 1 of reaction sequence 5.
2. 4-Phospho-L-aspartate => L-Aspartate 4-semialdehyde. Reaction R02291 (asd), as in step 2 of reaction sequence 5.
3. L-Aspartate 4-semialdehyde => L-Homoserine. Reaction R01773 (hom), as in step 3 of reaction sequence 5. Alternatively: Reaction R01775 (hom), as in step 3 of reaction sequence 5.
4. L-Homoserine => O-Succinyl-L-homoserine. Succinyl-CoA + L-Homoserine <=> CoA + O-Succinyl-L-homoserine (R01777, EC 2.3.1.46). Catalysed by homoserine O-succinyltransferase/O-acetyltransferase: metA (SCA_1004).
5. O-Succinyl-L-homoserine => L-Cystathionine. Reaction R03260. No gene is listed for this step.
6. From the product of step 3: L-Homoserine => O-Phospho-L-homoserine. Reaction R01771 (thrB), as in step 4 of reaction sequence 5.
7. O-Phospho-L-homoserine => L-Cystathionine. Reaction R13363. No gene is listed for this step.
8. L-Cystathionine => L-Homocysteine. L-Cystathionine + H2O <=> L-Homocysteine + Ammonia + Pyruvate (R01286, EC 4.4.1.13). Catalysed by cysteine-S-conjugate beta-lyase: metC (SCA_0014).
9. L-Homocysteine => L-Methionine. 5-Methyltetrahydrofolate + L-Homocysteine <=> Tetrahydrofolate + L-Methionine (R00946, EC 2.1.1.13). Catalysed by methionine synthase / methylenetetrahydrofolate reductase (NADH): metH (SCA_0013). Alternatively: 5-Methyltetrahydropteroyltri-L-glutamate + L-Homocysteine <=> Tetrahydropteroyltri-L-glutamate + L-Methionine (R04405, EC 2.1.1.14). Catalysed by 5-methyltetrahydropteroyltriglutamate--homocysteine methyltransferase: metE (SCA_0012).

## Reaction sequence 13 (genes listed for only part of it)
1. L-Aspartate => 4-Phospho-L-aspartate. Reaction R00480 (SCA_0969, lysC), as in step 1 of reaction sequence 5.
2. 4-Phospho-L-aspartate => L-Aspartate 4-semialdehyde. Reaction R02291 (asd), as in step 2 of reaction sequence 5.
3. L-Aspartate 4-semialdehyde => (2S,4S)-4-Hydroxy-2,3,4,5-tetrahydrodipicolinate. L-Aspartate 4-semialdehyde + Pyruvate <=> (2S,4S)-4-Hydroxy-2,3,4,5-tetrahydrodipicolinate + H2O (R10147, EC 4.3.3.7). Catalysed by 4-hydroxy-tetrahydrodipicolinate synthase: dapA (SCA_1039).
4. (2S,4S)-4-Hydroxy-2,3,4,5-tetrahydrodipicolinate => 2,3,4,5-Tetrahydrodipicolinate. 2,3,4,5-Tetrahydrodipicolinate + NAD+ + H2O <=> (2S,4S)-4-Hydroxy-2,3,4,5-tetrahydrodipicolinate + NADH + H+ (R04198, EC 1.17.1.8). Catalysed by 4-hydroxy-tetrahydrodipicolinate reductase: dapB (SCA_1040). Alternatively: 2,3,4,5-Tetrahydrodipicolinate + NADP+ + H2O <=> (2S,4S)-4-Hydroxy-2,3,4,5-tetrahydrodipicolinate + NADPH + H+ (R04199, EC 1.17.1.8). Catalysed by 4-hydroxy-tetrahydrodipicolinate reductase: dapB.
5. 2,3,4,5-Tetrahydrodipicolinate => N-Acetyl-L-2-amino-6-oxopimelate. 2,3,4,5-Tetrahydrodipicolinate + Acetyl-CoA + H2O <=> N-Acetyl-L-2-amino-6-oxopimelate + CoA (R04364, EC 2.3.1.89). Catalysed by tetrahydrodipicolinate N-acetyltransferase: dapD (SCA_1041).
6. N-Acetyl-L-2-amino-6-oxopimelate => N6-Acetyl-LL-2,6-diaminoheptanedioate. N6-Acetyl-LL-2,6-diaminoheptanedioate + 2-Oxoglutarate <=> N-Acetyl-L-2-amino-6-oxopimelate + L-Glutamate (R04467, EC 2.6.1.-). Catalysed by aminotransferase: SCA_0656.
7. N6-Acetyl-LL-2,6-diaminoheptanedioate => LL-2,6-Diaminoheptanedioate. Reaction R02733. No gene is listed for this step.
8. LL-2,6-Diaminoheptanedioate => meso-2,6-Diaminoheptanedioate. Reaction R02735. No gene is listed for this step.
9. meso-2,6-Diaminoheptanedioate => L-Lysine. meso-2,6-Diaminoheptanedioate <=> L-Lysine + CO2 (R00451, EC 4.1.1.20). Catalysed by diaminopimelate decarboxylase: lysA (SCA_1044).

## Reaction sequence 14 (genes listed for only part of it)
1. 5-Phospho-alpha-D-ribose 1-diphosphate => 1-(5-Phospho-D-ribosyl)-ATP. 1-(5-Phospho-D-ribosyl)-ATP + Diphosphate <=> ATP + 5-Phospho-alpha-D-ribose 1-diphosphate (R01071, EC 2.4.2.17). Catalysed by ATP phosphoribosyltransferase: hisG (SCA_0636).
2. 1-(5-Phospho-D-ribosyl)-ATP => Phosphoribosyl-AMP. 1-(5-Phospho-D-ribosyl)-ATP + H2O <=> Phosphoribosyl-AMP + Diphosphate (R04035, EC 3.6.1.31). Catalysed by phosphoribosyl-AMP cyclohydrolase / phosphoribosyl-ATP pyrophosphohydrolase: hisIE (SCA_0629).
3. Phosphoribosyl-AMP => 5-(5-Phospho-D-ribosylaminoformimino)-1-(5-phosphoribosyl)-imidazole-4-carboxamide. Phosphoribosyl-AMP + H2O <=> 5-(5-Phospho-D-ribosylaminoformimino)-1-(5-phosphoribosyl)-imidazole-4-carboxamide (R04037, EC 3.5.4.19). Catalysed by phosphoribosyl-AMP cyclohydrolase / phosphoribosyl-ATP pyrophosphohydrolase: hisIE.
4. 5-(5-Phospho-D-ribosylaminoformimino)-1-(5-phosphoribosyl)-imidazole-4-carboxamide <=> N-(5'-Phospho-D-1'-ribulosylformimino)-5-amino-1-(5''-phospho-D-ribosyl)-4-imidazolecarboxamide (R04640, EC 5.3.1.16). Catalysed by phosphoribosylformimino-5-aminoimidazole carboxamide ribotide isomerase: hisA (SCA_0631).
5. N-(5'-Phospho-D-1'-ribulosylformimino)-5-amino-1-(5''-phospho-D-ribosyl)-4-imidazolecarboxamide => D-erythro-1-(Imidazol-4-yl)glycerol 3-phosphate. N-(5'-Phospho-D-1'-ribulosylformimino)-5-amino-1-(5''-phospho-D-ribosyl)-4-imidazolecarboxamide + L-Glutamine <=> D-erythro-1-(Imidazol-4-yl)glycerol 3-phosphate + 1-(5'-Phosphoribosyl)-5-amino-4-imidazolecarboxamide + L-Glutamate (R04558, EC 4.3.2.10). Catalysed by imidazole glycerol-phosphate synthase subunit HisF: hisF (SCA_0630); imidazole glycerol-phosphate synthase subunit HisH: hisH (SCA_0632).
6. D-erythro-1-(Imidazol-4-yl)glycerol 3-phosphate => 3-(Imidazol-4-yl)-2-oxopropyl phosphate. D-erythro-1-(Imidazol-4-yl)glycerol 3-phosphate <=> 3-(Imidazol-4-yl)-2-oxopropyl phosphate + H2O (R03457, EC 4.2.1.19). Catalysed by imidazoleglycerol-phosphate dehydratase: hisB (SCA_0633).
7. 3-(Imidazol-4-yl)-2-oxopropyl phosphate => L-Histidinol phosphate. L-Histidinol phosphate + 2-Oxoglutarate <=> 3-(Imidazol-4-yl)-2-oxopropyl phosphate + L-Glutamate (R03243, EC 2.6.1.9). Catalysed by histidinol-phosphate aminotransferase: hisC (SCA_0371), hisC (SCA_0634).
8. L-Histidinol phosphate => L-Histidinol. Reaction R03013. No gene is listed for this step.
9. L-Histidinol => L-Histidinal. L-Histidinol + NAD+ <=> L-Histidinal + NADH + H+ (R03012, EC 1.1.1.23). Catalysed by histidinol dehydrogenase: hisD (SCA_0635).
10. L-Histidinal => L-Histidine. L-Histidinal + H2O + NAD+ <=> L-Histidine + NADH + H+ (R01163, EC 1.1.1.23). Catalysed by histidinol dehydrogenase: hisD.

## Reaction sequence 15
1. Chorismate <=> Prephenate (R01715, EC 5.4.99.5). Catalysed by chorismate mutase: SCA_1254; 3-deoxy-7-phosphoheptulonate synthase / chorismate mutase: aroA.
2. Prephenate => Phenylpyruvate. Prephenate <=> Phenylpyruvate + H2O + CO2 (R01373, EC 4.2.1.51). Catalysed by prephenate dehydratase: SCA_1488.
3. Phenylpyruvate => L-Phenylalanine. L-Phenylalanine + 2-Oxoglutarate <=> Phenylpyruvate + L-Glutamate (R00694, EC 2.6.1.9). Catalysed by histidinol-phosphate aminotransferase: hisC.

## Reaction sequence 16
1. Chorismate => Prephenate. Reaction R01715 (SCA_1254, aroA), as in step 1 of reaction sequence 15.
2. Prephenate => 3-(4-Hydroxyphenyl)pyruvate. Prephenate + NAD+ <=> 3-(4-Hydroxyphenyl)pyruvate + CO2 + NADH + H+ (R01728, EC 1.3.1.12). Catalysed by prephenate dehydrogenase: tyrA (SCA_1010).
3. 3-(4-Hydroxyphenyl)pyruvate => L-Tyrosine. L-Tyrosine + 2-Oxoglutarate <=> 3-(4-Hydroxyphenyl)pyruvate + L-Glutamate (R00734, EC 2.6.1.9). Catalysed by histidinol-phosphate aminotransferase: hisC.

## Reaction sequence 17 (genes listed for only part of it)
1. Pyruvate => (R)-2-Methylmalate. Reaction R07399. No gene is listed for this step.
2. (R)-2-Methylmalate => 2-Methylmaleate. (R)-2-Methylmalate <=> 2-Methylmaleate + H2O (R03896, EC 4.2.1.35). Catalysed by 3-isopropylmalate/(R)-2-methylmalate dehydratase large subunit: leuC (SCA_1565); 3-isopropylmalate/(R)-2-methylmalate dehydratase small subunit: leuD (SCA_1566).
3. 2-Methylmaleate => D-erythro-3-Methylmalate. 2-Methylmaleate + H2O <=> D-erythro-3-Methylmalate (R03898, EC 4.2.1.35). Catalysed by 3-isopropylmalate/(R)-2-methylmalate dehydratase large subunit: leuC; 3-isopropylmalate/(R)-2-methylmalate dehydratase small subunit: leuD.
4. D-erythro-3-Methylmalate => 2-Oxobutanoate. 2-Oxobutanoate + CO2 + NADH + H+ <=> D-erythro-3-Methylmalate + NAD+ (R00994, EC 1.1.1.85). Catalysed by 3-isopropylmalate dehydrogenase: leuB (SCA_1564).

## Further reactions
* N-Succinyl-LL-2,6-diaminoheptanedioate => LL-2,6-Diaminoheptanedioate. N-Succinyl-LL-2,6-diaminoheptanedioate + H2O <=> Succinate + LL-2,6-Diaminoheptanedioate (R02734, EC 3.5.1.18). Catalysed by succinyl-diaminopimelate desuccinylase: dapE (SCA_0033), pepV (SCA_1358), SCA_2333, SCA_2362.
* L-Threonine => 2-Oxobutanoate. L-Threonine <=> 2-Oxobutanoate + Ammonia (R00996, EC 4.3.1.19). Catalysed by threonine dehydratase: ilvA (SCA_1567).
* (S)-1-Pyrroline-5-carboxylate => L-Proline. L-Proline + NADP+ <=> (S)-1-Pyrroline-5-carboxylate + NADPH + H+ (R01251, EC 1.5.1.2). Catalysed by pyrroline-5-carboxylate reductase: SCA_1128.
* 3-Phospho-D-glycerate <=> 3-Phosphonooxypyruvate. 3-Phospho-D-glycerate + NAD+ <=> 3-Phosphonooxypyruvate + NADH + H+ (R01513, EC 1.1.1.95). Catalysed by D-3-phosphoglycerate dehydrogenase / 2-oxoglutarate reductase: serA (SCA_1330).
* L-Arogenate => L-Phenylalanine. L-Arogenate <=> L-Phenylalanine + H2O + CO2 (R00691, EC 4.2.1.51). Catalysed by prephenate dehydratase: SCA_1488.
* D-Ribose 5-phosphate => 5-Phospho-alpha-D-ribose 1-diphosphate. ATP + D-Ribose 5-phosphate <=> AMP + 5-Phospho-alpha-D-ribose 1-diphosphate (R01049, EC 2.7.6.1). Catalysed by ribose-phosphate pyrophosphokinase: prs (SCA_0150).
* Pyruvate => Oxaloacetate. ATP + Pyruvate + HCO3- <=> ADP + Orthophosphate + Oxaloacetate (R00344, EC 6.4.1.1). Catalysed by pyruvate carboxylase: pyc (SCA_0740).
* 3-Methyl-2-oxobutanoic acid => alpha-Isopropylmalate. alpha-Isopropylmalate + CoA <=> Acetyl-CoA + 3-Methyl-2-oxobutanoic acid + H2O (R01213, EC 2.3.3.13). Catalysed by 2-isopropylmalate synthase: leuA (SCA_1563).
* alpha-Isopropylmalate => (2R,3S)-3-Isopropylmalate. (2R,3S)-3-Isopropylmalate <=> alpha-Isopropylmalate (R10170, EC 4.2.1.33). Catalysed by 3-isopropylmalate/(R)-2-methylmalate dehydratase large subunit: leuC; 3-isopropylmalate/(R)-2-methylmalate dehydratase small subunit: leuD.
* (2R,3S)-3-Isopropylmalate => 4-Methyl-2-oxopentanoate. (2R,3S)-3-Isopropylmalate + NAD+ <=> 4-Methyl-2-oxopentanoate + CO2 + NADH + H+ (R10052, EC 1.1.1.85). Catalysed by 3-isopropylmalate dehydrogenase: leuB.
* L-Glutamate => L-Glutamine. ATP + L-Glutamate + Ammonia <=> ADP + Orthophosphate + L-Glutamine (R00253, EC 6.3.1.2). Catalysed by glutamine synthetase: glnA (SCA_0957), SCA_2364.
* L-Glutamine => L-Glutamate. 2 L-Glutamate + NADP+ <=> L-Glutamine + 2-Oxoglutarate + NADPH + H+ (R00114, EC 1.4.1.13). Catalysed by glutamate synthase (NADPH) large chain: gltB (SCA_0105); glutamate synthase (NADPH) small chain: gltD (SCA_0106).
* L-Threonine <=> Glycine. L-Threonine <=> Glycine + Acetaldehyde (R00751, EC 4.1.2.48). Catalysed by threonine aldolase: ltaE (SCA_1514).
* Glycine <=> L-Serine. 5,10-Methylenetetrahydrofolate + Glycine + H2O <=> Tetrahydrofolate + L-Serine (R00945, EC 2.1.2.1). Catalysed by glycine hydroxymethyltransferase: glyA (SCA_1616).
* L-Serine => Pyruvate. L-Serine <=> Pyruvate + Ammonia (R00220, EC 4.3.1.17, 4.3.1.19). Catalysed by L-serine dehydratase: sdaB (SCA_0848), sdaA (SCA_0849), SCA_1979, SCA_1980; threonine dehydratase: ilvA.
* (S)-1-Pyrroline-5-carboxylate => L-Proline. L-Proline + NAD+ <=> (S)-1-Pyrroline-5-carboxylate + NADH + H+ (R01248, EC 1.5.1.2). Catalysed by pyrroline-5-carboxylate reductase: SCA_1128.
* O-Phospho-L-serine => L-Cysteine. O-Phospho-L-serine + Hydrogen sulfide <=> L-Cysteine + Orthophosphate (R07274, EC 2.5.1.47). Catalysed by cysteine synthase: cysK.
* L-Histidinol => L-Histidine. L-Histidinol + 2 NAD+ + H2O <=> L-Histidine + 2 NADH + 2 H+ (R01158, EC 1.1.1.23). Catalysed by histidinol dehydrogenase: hisD.
* L-Leucine <=> 4-Methyl-2-oxopentanoate. L-Leucine + 2-Oxoglutarate <=> 4-Methyl-2-oxopentanoate + L-Glutamate (R01090, EC 2.6.1.42). Catalysed by branched-chain amino acid aminotransferase: ilvE.

Name of this pathway: Biosynthesis of amino acids - Staphylococcus carnosus subsp. carnosus
KEGG pathway sca01230
Class: Pathway map

## Modules complete in this genome
* Valine/isoleucine biosynthesis, pyruvate => valine / 2-oxobutanoate => isoleucine (M00019)
* Cysteine biosynthesis, serine => cysteine (M00021)
* Shikimate pathway, phosphoenolpyruvate + erythrose-4P => chorismate (M00022)
* Tryptophan biosynthesis, chorismate => tryptophan (M00023)
* Formaldehyde assimilation, ribulose monophosphate pathway (M00345)
* Citrate cycle, first carbon oxidation, oxaloacetate => 2-oxoglutarate (M00010)
* Glycolysis, core module involving three-carbon compounds (M00002)
* PRPP biosynthesis, ribose-5P => PRPP (M00005)
* Pentose phosphate pathway, non-oxidative phase, fructose-6P => ribose-5P (M00007)
* Threonine biosynthesis, aspartate => homoserine => threonine (M00018)
* Isoleucine biosynthesis, threonine => 2-oxobutanoate => isoleucine (M00570)
* Pentose phosphate pathway, archaea, fructose-6P => ribose-5P (M00580)
* Leucine biosynthesis, 2-oxoisovalerate => 2-oxoisocaproate (M00432)
* Cysteine biosynthesis, methionine => cysteine (M00609)
* Arginine biosynthesis, ornithine => arginine (M00844)
